Mannheimia_succiniciproducens_MBEL55E_SEED_model (yw595/SEED): Heme and Siroheme Biosynthesis
Organism: [Mannheimia] succiniciproducens MBEL55E
12 reactions and 9 genes.

- 2 5-Aminolevulinate -> 2 H2O + H+ + Porphobilinogen in the cytosol. 5-Aminolevulinate hydro-lyase(adding 5-aminolevulinate and (EC 4.2.1.24), encoded by peg.477.
- H2O + 4 Porphobilinogen -> 4 NH3 + Hydroxymethylbilane in the cytosol. Porphobilinogen ammonia-lyase (polymerizing) (EC 4.3.1.8), encoded by peg.264.
- Hydroxymethylbilane <-> H2O + UroporphyrinogenIII in the cytosol. Hydroxymethylbilane hydro-lyase(cyclizing) (EC 4.2.1.75), encoded by peg.263.
- 4 H+ + UroporphyrinogenIII <-> 4 CO2 + CoproporphyrinogenIII in the cytosol. Uroporphyrinogen-III carboxy-lyase (EC 4.1.1.37), encoded by peg.175.
- 2 S-Adenosyl-L-methionine + CoproporphyrinogenIII <-> 2 CO2 + 2 L-Methionine + ProtoporphyrinogenIX + 2 5'-Deoxyadenosine in the cytosol. coproporphyrinogen-III:S-adenosyl-L-methionine (EC 1.3.99.22), encoded by peg.218.
- 2 S-Adenosyl-L-methionine + UroporphyrinogenIII <-> 2 S-Adenosyl-homocysteine + 2 H+ + Precorrin 2 in the cytosol. S-Adenosyl-L-methionine:uroporphyrin-III C-methyltransferase (EC 2.1.1.107), encoded by peg.1175.
- NAD + Precorrin 2 <-> NADH + H+ + Sirohydrochlorin in the cytosol. S-Adenosyl-L-methionine:uroporphyrin-III C-methyltransferase (EC 1.3.1.76), encoded by peg.1175.
- 2 H+ + Siroheme <-> Sirohydrochlorin + Fe2+ in the cytosol. S-Adenosyl-L-methionine:uroporphyrin-III C-methyltransferase (EC 4.99.1.4), encoded by peg.1175.
- Protoporphyrin + Fe2+ <-> Heme + 2 H+ in the cytosol. Protoporphyrin ferro-lyase (EC 4.99.1.1), encoded by peg.1264.
- 4 H+ + UroporphyrinogenI <-> 4 CO2 + CoproporphyrinogenI in the cytosol. Uroporphyrinogen I carboxy-lyase (EC 4.1.1.37), encoded by peg.175.
- NADPH + H+ + L-Glutamyl-tRNA-Glu <-> NADP + L-Glutamate1-semialdehyde + tRNA-Glu in the cytosol. L-glutamate-semialdehyde: NADP+ (EC 1.2.1.70), encoded by peg.1243.
- 5-Aminolevulinate <-> L-Glutamate1-semialdehyde in the cytosol. (S)-4-Amino-5-oxopentanoate 4,5-aminomutase (EC 5.4.3.8), encoded by peg.854.